KBase model GCF_000196315.1: Transport
Organism: Croceibacter atlanticus HTCC2559
55 reactions and 25 genes.
The model file names no subsystems; reactions are grouped by the subsystem or pathway that their identifiers have in BiGG, VMH, KEGG or MetaCyc, so a group may be only a fragment of its pathway.

1. ADNt2r
   H+ [extracellular space] + Adenosine [extracellular space] <-> H+ [cytosol] + Adenosine [cytosol]
   Genes: CA2559_RS13110

2. Lead (Pb+2) ABC transporter
   H2O [cytosol] + ATP [cytosol] + Pb [cytosol] -> ADP [cytosol] + Phosphate [cytosol] + H+ [cytosol] + Pb [extracellular space]
   Genes: CA2559_RS11515 and CA2559_RS11565

3. oligopeptide-transporting ATPase, EC 3.6.3.23, 3.A.1.5.-
   H2O [cytosol] + ATP [cytosol] + L-alanylglycine [extracellular space] -> ADP [cytosol] + Phosphate [cytosol] + H+ [cytosol] + L-alanylglycine [cytosol]
   Genes: CA2559_RS08960

4. deoxyuridine transport in via proton symport
   H+ [extracellular space] + Deoxyuridine [extracellular space] <-> H+ [cytosol] + Deoxyuridine [cytosol]
   Genes: CA2559_RS13110

5. Dipeptide transport via ABC system (ala-thr), EC 3.A.1.5.-
   H2O [cytosol] + ATP [cytosol] + ala-L-Thr-L [extracellular space] -> ADP [cytosol] + Phosphate [cytosol] + H+ [cytosol] + ala-L-Thr-L [cytosol]
   Genes: CA2559_RS08960

6. phosphate ABC transporter permease protein
   PPi [cytosol] + H+ [cytosol] -> PPi [extracellular space] + H+ [extracellular space]
   Genes: CA2559_RS01105

7. Dipeptide transport via ABC system (ala-glu), EC 3.A.1.5.-
   H2O [cytosol] + ATP [cytosol] + ala-L-glu-L [extracellular space] -> ADP [cytosol] + Phosphate [cytosol] + H+ [cytosol] + ala-L-glu-L [cytosol]
   Genes: CA2559_RS08960

8. INSt2r
   H+ [extracellular space] + Inosine [extracellular space] <-> H+ [cytosol] + Inosine [cytosol]
   Genes: CA2559_RS13110

9. Transport of cytidine, extracellular
   H+ [extracellular space] + Cytidine [extracellular space] <-> H+ [cytosol] + Cytidine [cytosol]
   Genes: CA2559_RS13110

10. Transport of thymidine, extracellular
   H+ [extracellular space] + Thymidine [extracellular space] <-> H+ [cytosol] + Thymidine [cytosol]
   Genes: CA2559_RS13110

11. Branched chain amino acid:H+ symporter (Leucine)
   H+ [extracellular space] + L-Leucine [extracellular space] <-> H+ [cytosol] + L-Leucine [cytosol]
   Genes: brnQ

12. oligopeptide-transporting ATPase, EC 3.6.3.23, 3.A.1.5.-
   H2O [cytosol] + ATP [cytosol] + Cys-Gly [extracellular space] -> ADP [cytosol] + Phosphate [cytosol] + H+ [cytosol] + Cys-Gly [cytosol]
   Genes: CA2559_RS08960

13. Ammonia transport via diffusion
   NH3 [extracellular space] <-> NH3 [cytosol]
   Genes: CA2559_RS06680

14. oligopeptide-transporting ATPase, EC 3.6.3.23, 3.A.1.5.-
   H2O [cytosol] + ATP [cytosol] + Gly-Met [extracellular space] -> ADP [cytosol] + Phosphate [cytosol] + H+ [cytosol] + Gly-Met [cytosol]
   Genes: CA2559_RS08960

15. cytochrome oxidase bo3 (ubiquinol-8: 2.5 protons)
   0.5 O2 [cytosol] + 2.5 H+ [cytosol] + Ubiquinol-8 [cytosol] -> H2O [cytosol] + 2.5 H+ [extracellular space] + Ubiquinone-8 [cytosol]
   Genes: CA2559_RS04720

16. Transport of deoxyadenosine, extracellular
   H+ [extracellular space] + Deoxyadenosine [extracellular space] <-> H+ [cytosol] + Deoxyadenosine [cytosol]
   Genes: CA2559_RS13110

17. Hexadecanoate transport via proton symport
   H+ [extracellular space] + Palmitate [extracellular space] <-> H+ [cytosol] + Palmitate [cytosol]
   Genes: CA2559_RS04370

18. oligopeptide-transporting ATPase, EC 3.6.3.23, 3.A.1.5.-
   H2O [cytosol] + ATP [cytosol] + ala-L-asp-L [extracellular space] -> ADP [cytosol] + Phosphate [cytosol] + H+ [cytosol] + ala-L-asp-L [cytosol]
   Genes: CA2559_RS08960

19. Transport of deoxycytidine, extracellular
   H+ [extracellular space] + Deoxycytidine [extracellular space] <-> H+ [cytosol] + Deoxycytidine [cytosol]
   Genes: CA2559_RS13110

20. Branched chain amino acid:H+ symporter (Isoleucine)
   H+ [extracellular space] + L-Isoleucine [extracellular space] <-> H+ [cytosol] + L-Isoleucine [cytosol]
   Genes: brnQ

21. Gly-Phe ABC transporters, EC 3.A.1.5.-
   H2O [cytosol] + ATP [cytosol] + Gly-Phe [extracellular space] -> ADP [cytosol] + Phosphate [cytosol] + H+ [cytosol] + Gly-Phe [cytosol]
   Genes: CA2559_RS08960

22. Gly-Cys ABC transporters, EC 3.A.1.5.-
   H2O [cytosol] + ATP [cytosol] + Gly-Cys [extracellular space] -> ADP [cytosol] + Phosphate [cytosol] + H+ [cytosol] + Gly-Cys [cytosol]
   Genes: CA2559_RS08960

23. deoxyguanosine transport in via proton symport
   H+ [extracellular space] + Deoxyguanosine [extracellular space] <-> H+ [cytosol] + Deoxyguanosine [cytosol]
   Genes: CA2559_RS13110

24. oligopeptide-transporting ATPase, EC 3.6.3.23, 3.A.1.5.-
   H2O [cytosol] + ATP [cytosol] + Gly-Gln [extracellular space] -> ADP [cytosol] + Phosphate [cytosol] + H+ [cytosol] + Gly-Gln [cytosol]
   Genes: CA2559_RS08960

25. deoxyinosine transport in via proton symport
   H+ [extracellular space] + Deoxyinosine [extracellular space] <-> H+ [cytosol] + Deoxyinosine [cytosol]
   Genes: CA2559_RS13110

26. ATP phosphohydrolase (vitamin B12-importing), EC 3.6.3.33
   H2O [cytosol] + ATP [cytosol] + Vitamin B12r [extracellular space] -> ADP [cytosol] + Phosphate [cytosol] + H+ [cytosol] + Vitamin B12r [cytosol]
   Genes: CA2559_RS12350 and CA2559_RS12345

27. glycine reversible transport via sodium symport
   Glycine [extracellular space] + Na+ [extracellular space] <-> Glycine [cytosol] + Na+ [cytosol]
   Genes: CA2559_RS06945 and CA2559_RS00120

28. Inorganic phosphate transporter, EC 2.A.20.-.-
   Phosphate [extracellular space] + H+ [extracellular space] <-> Phosphate [cytosol] + H+ [cytosol]
   Genes: CA2559_RS01105

29. Gly-Try ABC transporters, EC 3.A.1.5.-
   H2O [cytosol] + ATP [cytosol] + Gly-Tyr [extracellular space] -> ADP [cytosol] + Phosphate [cytosol] + H+ [cytosol] + Gly-Tyr [cytosol]
   Genes: CA2559_RS08960

30. Proton sodium antiport
   H+ [cytosol] + Na+ [extracellular space] <-> H+ [extracellular space] + Na+ [cytosol]
   Genes: CA2559_RS03230 or (nhaA and nhaA) or nhaC

31. Tetradecanoate transport via proton symport
   H+ [extracellular space] + Myristic acid [extracellular space] <-> H+ [cytosol] + Myristic acid [cytosol]
   Genes: CA2559_RS04370

32. cobalt transport in/out via permease (no H+)
   Co2+ [cytosol] <-> Co2+ [extracellular space]
   Genes: corA

33. oligopeptide-transporting ATPase, EC 3.6.3.23, 3.A.1.5.-
   H2O [cytosol] + ATP [cytosol] + Ala-Leu [extracellular space] -> ADP [cytosol] + Phosphate [cytosol] + H+ [cytosol] + Ala-Leu [cytosol]
   Genes: CA2559_RS08960

34. oligopeptide-transporting ATPase, EC 3.6.3.23
   H2O [cytosol] + ATP [cytosol] + gly-asp-L [extracellular space] -> ADP [cytosol] + Phosphate [cytosol] + H+ [cytosol] + gly-asp-L [cytosol]
   Genes: CA2559_RS08960

35. Dipeptide transport via ABC system (gly-pro-L), EC 3.A.1.5.-
   H2O [cytosol] + ATP [cytosol] + gly-pro-L [extracellular space] -> ADP [cytosol] + Phosphate [cytosol] + H+ [cytosol] + gly-pro-L [cytosol]
   Genes: CA2559_RS08960

36. sulfate transport in via proton symport, EC 2.A.53.-.-
   Sulfate [extracellular space] + H+ [extracellular space] <-> Sulfate [cytosol] + H+ [cytosol]
   Genes: CA2559_RS12780 and CA2559_RS02125

37. cytochrome-c oxidase (H+/e- = 2), EC 1.9.3.1
   0.5 O2 [cytosol] + 6 H+ [cytosol] + 2 Cytochrome c2+ [cytosol] <-> H2O [cytosol] + 4 H+ [extracellular space] + 2 Cytochrome c3+ [cytosol]
   Genes: CA2559_RS01305 and CA2559_RS01300

38. Gly-Leu ABC transporters, EC 3.A.1.5.-
   H2O [cytosol] + ATP [cytosol] + Gly-Leu [extracellular space] -> ADP [cytosol] + Phosphate [cytosol] + H+ [cytosol] + Gly-Leu [cytosol]
   Genes: CA2559_RS08960

39. ABC-type manganese permease complex, EC 3.6.3.35, 3.A.1.15.-, 7.2.2.c
   H2O [cytosol] + ATP [cytosol] + Mn2+ [extracellular space] -> ADP [cytosol] + Phosphate [cytosol] + Mn2+ [cytosol] + H+ [cytosol]
   Genes: CA2559_RS02060 and CA2559_RS02070 and CA2559_RS02065 and CA2559_RS02055

40. O2 transport via diffusion
   O2 [extracellular space] <-> O2 [cytosol]

41. Vitamin ABC transport
   H2O [cytosol] + ATP [cytosol] + Vitamin B12 [extracellular space] -> ADP [cytosol] + Phosphate [cytosol] + H+ [cytosol] + Vitamin B12 [cytosol]
   Genes: CA2559_RS12350 and CA2559_RS12345

42. Dipeptide transport via ABC system (gly-glu)
   H2O [cytosol] + ATP [cytosol] + gly-glu-L [extracellular space] -> ADP [cytosol] + Phosphate [cytosol] + H+ [cytosol] + gly-glu-L [cytosol]
   Genes: CA2559_RS08960

43. L-valine transport in via proton symport
   H+ [extracellular space] + L-Valine [extracellular space] <-> H+ [cytosol] + L-Valine [cytosol]
   Genes: brnQ

44. oligopeptide-transporting ATPase, EC 3.6.3.23, 3.A.1.5.-
   H2O [cytosol] + ATP [cytosol] + Ala-Gln [extracellular space] -> ADP [cytosol] + Phosphate [cytosol] + H+ [cytosol] + Ala-Gln [cytosol]
   Genes: CA2559_RS08960

45. Dipeptide transport via ABC system (met-ala), EC 3.A.1.5.-
   H2O [cytosol] + ATP [cytosol] + met-L-ala-L [extracellular space] -> ADP [cytosol] + Phosphate [cytosol] + H+ [cytosol] + met-L-ala-L [cytosol]
   Genes: CA2559_RS08960

46. Dipeptide transport via ABC system (gly-asn), EC 3.A.1.5.-
   H2O [cytosol] + ATP [cytosol] + gly-asn-L [extracellular space] -> ADP [cytosol] + Phosphate [cytosol] + H+ [cytosol] + gly-asn-L [cytosol]
   Genes: CA2559_RS08960

47. Octadecanoate transport via proton symport
   H+ [extracellular space] + ocdca [extracellular space] <-> H+ [cytosol] + ocdca [cytosol]
   Genes: CA2559_RS04370

48. oligopeptide-transporting ATPase, EC 3.6.3.23, 3.A.1.5.-
   H2O [cytosol] + ATP [cytosol] + Ala-His [extracellular space] -> ADP [cytosol] + Phosphate [cytosol] + H+ [cytosol] + Ala-His [cytosol]
   Genes: CA2559_RS08960

49. CO2 transporter via diffusion
   CO2 [extracellular space] <-> CO2 [cytosol]

50. ZN2t4
   Zn2+ [extracellular space] + H+ [cytosol] + K+ [cytosol] -> Zn2+ [cytosol] + H+ [extracellular space] + K+ [extracellular space]

51. chlorideion transport out via diffusion
   Cl- [extracellular space] -> Cl- [cytosol]

52. Copper transport via ABC system
   H2O [cytosol] + ATP [cytosol] + Cu2+ [extracellular space] -> ADP [cytosol] + Phosphate [cytosol] + Cu2+ [cytosol] + H+ [cytosol]
   Genes: CA2559_RS11515 and CA2559_RS11565

53. Copper-transporting ATPase, EC 3.6.3.-, 3.6.3.4, 3.A.3.-.-
   H2O [cytosol] + ATP [cytosol] + Cu2+ [cytosol] -> ADP [cytosol] + Phosphate [cytosol] + Cu2+ [extracellular space] + H+ [cytosol]
   Genes: CA2559_RS11515 and CA2559_RS11565

54. Mg2+-importing ATPase, EC 3.6.3.2, 7.2.2.m
   H2O [cytosol] + ATP [cytosol] + Mg [extracellular space] -> ADP [cytosol] + Phosphate [cytosol] + H+ [cytosol] + Mg [cytosol]

55. magnesium transport in/out via permease (no H+), EC 1.A.35.-.-
   Mg [cytosol] <-> Mg [extracellular space]
   Genes: corA